# Fructose and mannose metabolism - Klebsiella sp. MPUS7
KEGG pathway klp00051
Organism: Klebsiella sp. MPUS7 (Prokaryotes > Bacteria > Enterobacteria > Klebsiella)
Projected from a reference pathway through KEGG orthologs, so not all of it need apply to this organism.
Only part of this genome's gene assignments is listed here.
Class: Metabolism > Carbohydrate metabolism

## GDP-Man biosynthesis, Fru-6P => GDP-Man (module M01000, complete in this genome)
Step 1: D-Fructose 6-phosphate <=> D-Mannose 6-phosphate. D-Mannose 6-phosphate <=> D-Fructose 6-phosphate (R00772, EC 5.3.1.8). Catalysed by mannose-6-phosphate isomerase: manA (GUC22_11650).
Step 2: D-Mannose 6-phosphate <=> D-Mannose 1-phosphate (R01818, EC 5.4.2.8). Catalysed by phosphomannomutase: cpsG (GUC22_08560).
Step 3: D-Mannose 1-phosphate => GDP-mannose. Reaction R00885.

## Further reactions
- D-Fructose => D-Fructose 6-phosphate. ATP + D-Fructose <=> ADP + D-Fructose 6-phosphate (R00760, EC 2.7.1.4). Catalysed by fructokinase: GUC22_00430.
- D-Fructose 6-phosphate => D-Fructose 1,6-bisphosphate. ATP + D-Fructose 6-phosphate <=> ADP + D-Fructose 1,6-bisphosphate (R00756, EC 2.7.1.11). Catalysed by 6-phosphofructokinase 1: pfkA (GUC22_26475), GUC22_26715; 6-phosphofructokinase 2: pfkB (GUC22_10700).
- D-Fructose 1,6-bisphosphate => D-Fructose 6-phosphate. D-Fructose 1,6-bisphosphate + H2O <=> D-Fructose 6-phosphate + Orthophosphate (R00762, EC 3.1.3.11). Catalysed by fructose-1,6-bisphosphatase II: glpX (GUC22_00545).
- D-Fructose 1,6-bisphosphate <=> D-Glyceraldehyde 3-phosphate. D-Fructose 1,6-bisphosphate <=> Glycerone phosphate + D-Glyceraldehyde 3-phosphate (R01068, EC 4.1.2.13). Catalysed by fructose-bisphosphate aldolase, class I: fbaB (GUC22_08235).
- D-Glyceraldehyde 3-phosphate <=> Glycerone phosphate (R01015, EC 5.3.1.1). Catalysed by triosephosphate isomerase (TIM): tpiA (GUC22_00525).
- D-Fructose 1-phosphate <=> Glycerone phosphate + D-Glyceraldehyde (R02568, EC 4.1.2.13). Catalysed by fructose-bisphosphate aldolase, class I: fbaB.
- D-Fructose 1-phosphate => D-Fructose 1,6-bisphosphate. ATP + D-Fructose 1-phosphate <=> ADP + D-Fructose 1,6-bisphosphate (R13203, EC 2.7.1.56). Catalysed by 1-phosphofructokinase: fruK (GUC22_07885).
- L-Rhamnose <=> L-Rhamnulose (R02437, EC 5.3.1.14). Catalysed by L-rhamnose isomerase: rhaA (GUC22_26570).
- L-Rhamnulose => L-Rhamnulose 1-phosphate. ATP + L-Rhamnulose <=> ADP + L-Rhamnulose 1-phosphate (R03014, EC 2.7.1.5). Catalysed by rhamnulokinase: rhaB (GUC22_26565).
- L-Rhamnulose 1-phosphate => (S)-Lactaldehyde + Glycerone phosphate. L-Rhamnulose 1-phosphate <=> Glycerone phosphate + (S)-Lactaldehyde (R02263, EC 4.1.2.19). Catalysed by rhamnulose-1-phosphate aldolase: rhaD (GUC22_26575).
- L-Rhamnonate => 2-Dehydro-3-deoxy-L-rhamnonate. L-Rhamnonate <=> 2-Dehydro-3-deoxy-L-rhamnonate + H2O (R03774, EC 4.2.1.90). Catalysed by L-rhamnonate dehydratase: rhmD (GUC22_07630).
- alpha-D-Glucose <=> D-Fructose (R00878, EC 5.3.1.5). Catalysed by xylose isomerase: xylA (GUC22_00955).
- D-Sorbitol => Sorbitol 6-phosphate. Protein N(pi)-phospho-L-histidine + D-Sorbitol <=> Protein histidine + Sorbitol 6-phosphate (R05820, EC 2.7.1.198). Catalysed by glucitol/sorbitol PTS system EIIA component: srlB (GUC22_05710); glucitol/sorbitol PTS system EIIB component: srlE (GUC22_05715); glucitol/sorbitol PTS system EIIC component: srlA (GUC22_05720).
- L-Fucose <=> L-Fuculose (R03163, EC 5.3.1.25, 5.3.1.3). Catalysed by L-fucose/D-arabinose isomerase: fucI (GUC22_04910).
- L-Fuculose => L-Fuculose 1-phosphate. ATP + L-Fuculose <=> ADP + L-Fuculose 1-phosphate (R03241, EC 2.7.1.51). Catalysed by L-fuculokinase: fucK (GUC22_04905).
- L-Fuculose 1-phosphate => (S)-Lactaldehyde + Glycerone phosphate. L-Fuculose 1-phosphate <=> Glycerone phosphate + (S)-Lactaldehyde (R02262, EC 4.1.2.17). Catalysed by L-fuculose-phosphate aldolase: fucA (GUC22_04920).
- D-Allose => D-Allose 6-phosphate. ATP + D-Allose <=> ADP + D-Allose 6-phosphate (R03576, EC 2.7.1.55). Catalysed by allose kinase: alsK (GUC22_25125).
- D-Allose 6-phosphate <=> D-Allulose 6-phosphate (R09030, EC 5.3.1.6). Catalysed by ribose 5-phosphate isomerase B: rpiB (GUC22_25095).
- L-Sorbose => Sorbose 1-phosphate. Protein N(pi)-phospho-L-histidine + L-Sorbose <=> Protein histidine + Sorbose 1-phosphate (R04076, EC 2.7.1.206). Catalysed by sorbose PTS system EIIA component: GUC22_25515.
- alpha-L-Fucopyranose <=> beta-L-Fucopyranose (R10764, EC 5.1.3.29). Catalysed by L-fucose mutarotase: fucU (GUC22_04900).
- D-Mannitol 1-phosphate <=> D-Fructose 6-phosphate. D-Mannitol 1-phosphate + NAD+ <=> D-Fructose 6-phosphate + NADH + H+ (R00758, EC 1.1.1.17). Catalysed by mannitol-1-phosphate 5-dehydrogenase: mtlD (GUC22_00820).
- D-Mannitol 1-phosphate <=> Mannitol. D-Mannitol 1-phosphate + H2O <=> Mannitol + Orthophosphate (R02167, EC 3.1.3.22). Catalysed by mannitol-1-/sugar-/sorbitol-6-phosphatase: GUC22_07405.

## Modules complete in this genome
- GDP-Man biosynthesis, Fru-6P => GDP-Man (M01000)
